AGORA2 Staphylococcus aureus M0871, a genome-scale metabolic model of Staphylococcus aureus M0871: subsystems with one or two reactions

1. Salicylate hydroxylase (EC 1.14.13.1)
   1-Hydroxy-2-naphthoate + 2 proton + Nicotinamide adenine dinucleotide - reduced + O2 => 1,2-Naphthalenediol + Carbon dioxide + Water + Nicotinamide adenine dinucleotide  (cytosol)
   Genes: B465_RS15080
2. salicylate,NADH:oxygen oxidoreductase (1-hydroxylating, decarboxylating), EC 1.14.13.1
   proton + Nicotinamide adenine dinucleotide - reduced + O2 + Salicylic acid, o-Hydroxybenzoic acid => Catechol + Carbon dioxide + Water + Nicotinamide adenine dinucleotide  (cytosol)
   Genes: B465_RS15080
Subsystem: Polycyclic aromatic hydrocarbon degradation

1. 4-oxalocrotonate tautomerase, EC 5.3.2.6
   2-Hydroxymuconate <=> 4-Oxalocrotonate  (cytosol)
   Genes: B465_RS10200
Subsystem: Benzoate degradation

1. 4-Hydroxy-L-threonine synthase, EC 4.2.3.1
   Water + O-Phospho-4-hydroxy-L-threonine => 4-Hydroxy-L-threonine + hydrogenphosphate  (cytosol)
   Genes: B465_RS10040
2. Pyridoxine biosynthesis glutamine amidotransferase, EC 2.4.2.-
   Glyceraldehyde 3-phosphate + L-glutamine + D-ribulose 5-phosphate(2-) => L-glutamate + 3 Water + proton + hydrogenphosphate + Pyridoxal 5-phosphate  (cytosol)
   Genes: B465_RS06325 or B465_RS06320
Subsystem: Vitamin B6 metabolism

1. 4-Nitrophenyl phosphate phosphohydrolase, EC 3.1.3.1, 3.1.3.2, 3.1.3.41
   4-nitrophenyl phosphate(2-) + Water => proton + hydrogenphosphate + 4-Hydroxynitrobenzene, p-Nitrophenol  (cytosol)
   Genes: B465_RS16670
2. Acylamide aminohydrolase, EC 3.5.1.4
   Benzamide + Water => benzoate + Ammonium  (cytosol)
   Genes: B465_RS13735
Subsystem: Aminobenzoate degradation

1. D-arabino-3-Hexulose 6-phosphate formaldehyde-lyase, EC 4.1.2.43
   formaldehyde + D-ribulose 5-phosphate(2-) <=> D-arabino-6-Phospho-hex-3-ulose  (cytosol)
   Genes: B465_RS06580
2. 6-phospho-3-hexuloisomerase, EC 5.3.1.27
   D-arabino-6-Phospho-hex-3-ulose <=> D-Fructose 6-phosphate  (cytosol)
   Genes: B465_RS06585
Subsystem: Methane metabolism

1. Cytochrome Cbb3 oxidase (Ubiquinol), EC 1.10.3.10
   4 proton [cytosol] + 0.5 O2 [cytosol] + Ubiquinol-8 [cytosol] => Water [cytosol] + 4 proton [extracellular space] + Ubiquinone-8 [cytosol]
   Genes: 1213729.3.881_10.peg or 1213729.3.882_9.peg or 1213729.3.883_11.peg or 1213729.3.884_12.peg
2. Inorganic Diphosphatase, EC 3.6.1.1
   Water + Diphosphate => proton + 2 hydrogenphosphate  (cytosol)
   Genes: B465_RS13245
Subsystem: Oxidative phosphorylation

1. glutamyl-tRNA reductase, EC 1.2.1.70
   L-Glutamyl-tRNA(Glu) + proton + Nicotinamide adenine dinucleotide phosphate - reduced => L-Glutamate 1-semialdehyde + Nicotinamide adenine dinucleotide phosphate + tRNA (Glu)  (cytosol)
   Genes: B465_RS11690
2. Glutamyl-tRNA synthetase, EC 6.1.1.17
   ATP + L-glutamate + tRNA (Glu) => AMP + L-Glutamyl-tRNA(Glu) + Diphosphate  (cytosol)
   Genes: B465_RS06365
Subsystem: tRNA Charging

1. Carboxylic Acid Dissociation, EC 4.2.1.1
   Carbon dioxide + Water <=> proton + Bicarbonate  (cytosol)
Subsystem: Miscellaneous

1. Cystathionine Gamma-Lyase, EC 4.4.1.1
   Water + selenomethionine <=> 2-Oxobutanoate + Methaneselenol + Ammonium  (cytosol)
   Genes: 1213729.3.381.peg
Subsystem: Selenoamino acid metabolism

1. isochorismatase, EC 3.3.2.1
   Water + Isochorismate => 2,3-Dihydro-2,3-dihydroxybenzoate + Pyruvate  (cytosol)
   Genes: B465_RS16765
Subsystem: Biosynthesis of siderophore group nonribosomal peptides

1. nitric oxide dioxygenase, EC 1.14.12.17
   Nicotinamide adenine dinucleotide - reduced + 2 Nitric oxide + 2 O2 => proton + Nicotinamide adenine dinucleotide + 2 Nitrate  (cytosol)
   Genes: 1213729.3.186_88.peg
2. nitric oxide dioxygenase, EC 1.14.12.17
   Nicotinamide adenine dinucleotide phosphate - reduced + 2 Nitric oxide + 2 O2 => proton + Nicotinamide adenine dinucleotide phosphate + 2 Nitrate  (cytosol)
   Genes: 1213729.3.186_88.peg
Subsystem: Nitrogen metabolism

1. RE1944, EC 2.3.1.65
   ATP + Lipoate <=> lipoyl-AMP(1-) + Diphosphate  (cytosol)
   Genes: B465_RS08375 or B465_RS05440
Subsystem: Lipoate metabolism

1. sulfite reductase (NADPH2), EC 1.8.1.2
   5 proton + 3 Nicotinamide adenine dinucleotide phosphate - reduced + Sulfite => 3 Water + Hydrogen sulfide + 3 Nicotinamide adenine dinucleotide phosphate  (cytosol)
   Genes: 1213729.3.2497_15.peg
2. Thioredoxin reductase (EC 1.8.1.9)
   proton + Nicotinamide adenine dinucleotide phosphate - reduced + Oxidized thioredoxin <=> Nicotinamide adenine dinucleotide phosphate + Reduced thioredoxin  (cytosol)
   Genes: B465_RS07530 or B465_RS15415 or B465_RS10755
Subsystem: Sulfur metabolism

1. Peptide-methionine thioredoxin-disulfide S-oxidoreductase
   Water + Peptide-L-methionine + Oxidized thioredoxin <=> Peptide-L-methionine (R)-S-oxide + Reduced thioredoxin  (cytosol)
   Genes: B465_RS10495
Subsystem: Others